Purine metabolism in Actinobacillus pleuropneumoniae serotype 7 (strain AP76)
Subsystem of Path2Models BMID000000140606, a genome-scale metabolic model of Actinobacillus pleuropneumoniae serotype 7 (strain AP76). It holds 94 reactions and 112 genes.
The model assigns no subsystems; reactions are grouped by the KEGG pathway of their KEGG reaction, so a group may be only a fragment of its pathway. Arrows are two-way because the pipeline did not curate directions.

reaction | equation | compartment | EC | gene rule | PMID
ATP:pyruvate 2-O-phosphotransferase | pyruvate + ATP ⇌ H(+) + ADP + phosphoenolpyruvate | intracellular | 2.7.1.40 | APP7_0189 or APP7_0356 or MetaCyc_GJI0_194_MONOMER | -
GTP:pyruvate 2-O-phosphotransferase | H(+) + pyruvate + GTP ⇌ H(+) + GDP(2-) + phosphoenolpyruvate | intracellular | 2.7.1.40 | APP7_0189 or APP7_0356 | -
2'-Deoxyguanosine 5'-diphosphate:oxidized-thioredoxin 2'-oxidoreductase | thioredoxin + GDP(2-) ⇌ thioredoxin disulfide + H2O + dGDP | intracellular | 1.17.4.1 | APP7_0149 or APP7_0150 or APP7_1045 or APP7_1046 | -
ATP:dGMP phosphotransferase | dGDP + ADP ⇌ ATP + dGMP(2-) | intracellular | 2.7.4.12, 2.7.4.8 | APP7_0258 | -
2'-Deoxyguanosine 5'-monophosphate phosphohydrolase | H2O + dGMP(2-) ⇌ 2'-deoxyguanosine + phosphate | intracellular | 3.1.3.2, 3.1.3.31, 3.1.3.5, 3.1.3.6, 3.6.1.11 | APP7_0830 or APP7_2016 | -
Deoxyguanosine:orthophosphate ribosyltransferase | guanine + 2-deoxy-alpha-D-ribose 1-phosphate(2-) ⇌ 2'-deoxyguanosine + phosphate | intracellular | 2.4.2.1, 2.4.2.4 | APP7_1071 or MetaCyc_GJI0_1093_MONOMER | -
dGTP triphosphohydrolase | H2O + dGTP(3-) ⇌ H(+) + triphosphate(4-) + 2'-deoxyguanosine | intracellular | 3.1.5.1 | APP7_0318 or MetaCyc_GJI0_329_MONOMER | -
ATP:deoxyguanosine 5'-phosphotransferase | H(+) + dGMP(2-) + ADP ⇌ ATP + 2'-deoxyguanosine | intracellular | 2.7.1.113, 2.7.1.74 | APP7_0830 or APP7_2016 | -
2'-Deoxyguanosine 5'-triphosphate diphosphohydrolase | H2O + dGTP(3-) ⇌ H(+) + diphosphate(3-) + dGMP(2-) | intracellular | 3.5.4.25, 3.6.1.-, 3.6.1.19, 3.6.1.23, 3.6.1.55, 3.6.1.56 | APP7_0541 | -
5-phosphoribosylamine:diphosphate phospho-alpha-D-ribosyltransferase (glutamate-amidating) | H2O + L-glutamine zwitterion + 5-phosphoribosyl diphosphate ⇌ diphosphate(3-) + 5-phosphonato-D-ribosylaminium(1-) + L-glutamate | intracellular | 2.4.2.14 | APP7_0449 or MetaCyc_GJI0_460_MONOMER | -
Xanthosine-5'-phosphate:L-glutamine amido-ligase (AMP-forming) | H2O + 5'-xanthylate(2-) + ATP + L-glutamine zwitterion ⇌ 2 H(+) + diphosphate(3-) + GMP(3-) + AMP + L-glutamate | intracellular | 6.3.4.1, 6.3.5.2 | APP7_0637 or MetaCyc_GJI0_630_MONOMER or MetaCyc_GJI0_650_MONOMER | -
5'-Phosphoribosylformylglycinamide:L-glutamine amido-ligase (ADP-forming) | H2O + ATP + L-glutamine zwitterion + N(2)-formyl-N(1)-(5-phospho-D-ribosyl)glycinamide(2-) ⇌ H(+) + 2-(Formamido)-N1-(5-prime-phosphoribosyl)acetamidine + ADP + L-glutamate + phosphate | intracellular | 6.3.5.3 | APP7_1743 or MetaCyc_GJI0_1807_MONOMER | -
2-(Formamido)-N1-(5-phosphoribosyl)acetamidine cyclo-ligase (ADP-forming) | H(+) + ATP + 2-(Formamido)-N1-(5-prime-phosphoribosyl)acetamidine ⇌ H(+) + 5-amino-1-(5-phosphonato-D-ribosyl)imidazol-3-ium + ADP + phosphate | intracellular | 6.3.3.1 | APP7_1151 or MetaCyc_GJI0_1173_MONOMER | -
5-amino-1-(5-phospho-D-ribosyl)imidazole:carbon-dioxide ligase (ADP-forming) | 2 H(+) + 5-carboxylatoamino-1-(5-O-phosphonato-D-ribosyl)imidazole(3-) + ADP + phosphate ⇌ ATP + 5-amino-1-(5-phosphonato-D-ribosyl)imidazol-3-ium + bicarbonate | intracellular | 6.3.4.18 | APP7_0701 | -
1-(5-phospho-D-ribosyl)-5-amino-4-imidazolecarboxylate carboxy-lyase | 2 H(+) + 5-amino-1-(5-phosphonato-D-ribosyl)imidazole-4-carboxylate ⇌ CO(2) + 5-amino-1-(5-phosphonato-D-ribosyl)imidazol-3-ium | intracellular | 4.1.1.21 | MetaCyc_GJI0_713_MONOMER or MetaCyc_GJI0_715_MONOMER | -
Urea amidohydrolase | 2 H(+) + urea + H2O ⇌ CO(2) + 2 NH4(+) | intracellular | 3.5.1.5 | APP7_1678 or APP7_1679 or APP7_1680 or MetaCyc_GJI0_1739_MONOMER or MetaCyc_GJI0_1740_MONOMER or MetaCyc_GJI0_1741_MONOMER | -
ATP:carbamate phosphotransferase | 2 H(+) + carbamoyl phosphate(2-) + ADP ⇌ CO(2) + NH4(+) + ATP | intracellular | 2.7.2.2 | APP7_1369 or MetaCyc_GJI0_1402_MONOMER | -
Xanthosine-5'-phosphate:ammonia ligase (AMP-forming) | 2 H(+) + diphosphate(3-) + GMP(3-) + AMP ⇌ NH4(+) + 5'-xanthylate(2-) + ATP | intracellular | 6.3.4.1, 6.3.5.2 | APP7_0637 or MetaCyc_GJI0_650_MONOMER | -
Adenosine aminohydrolase | H(+) + H2O + adenosine ⇌ NH4(+) + inosine | intracellular | 3.5.4.4 | - | -
Inosine 5'-monophosphate phosphohydrolase | inosine + phosphate ⇌ IMP(2-) + H2O | intracellular | 3.1.3.1, 3.1.3.31, 3.1.3.5 | APP7_0830 or APP7_2016 or MetaCyc_GJI0_2092_MONOMER | -
IMP:L-aspartate ligase (GDP-forming) | H(+) + IMP(2-) + L-aspartate(1-) + GTP ⇌ 2 H(+) + GDP(2-) + N(6)-(1,2-dicarboxylatoethyl)-AMP(4-) + phosphate | intracellular | 6.3.4.4 | APP7_1133 or MetaCyc_GJI0_1155_MONOMER | -
N6-(1,2-dicarboxyethyl)AMP AMP-lyase (fumarate-forming) | AMP + fumarate(2-) ⇌ N(6)-(1,2-dicarboxylatoethyl)-AMP(4-) | intracellular | 4.3.2.2 | APP7_0881 or MetaCyc_GJI0_901_MONOMER | -
ATP:GMP phosphotransferase | H(+) + GMP(3-) + ATP ⇌ GDP(2-) + ADP | intracellular | 2.7.4.8 | APP7_0258 or MetaCyc_GJI0_268_MONOMER | -
guanosine-3',5'-bis(diphosphate) 3'-diphosphohydrolase | H(+) + guanosine 3',5'-bis(diphosphate) + H2O ⇌ diphosphate(3-) + GDP(2-) | intracellular | 3.1.7.2 | APP7_1911 or MetaCyc_GJI0_1983_MONOMER | -
polyribonucleotide:phosphate guanylyltransferase | A 3'-phosphopolynucleotide + phosphate ⇌ GDP(2-) + A 3'-phosphopolynucleotide | intracellular | 2.7.7.8 | APP7_0621 | -
polyribonucleotide:phosphate adenylyltransferase | A 3'-phosphopolynucleotide + phosphate ⇌ A 3'-phosphopolynucleotide + ADP | intracellular | 2.7.7.8 | APP7_0621 | -
ATP:polynucleotide adenylyltransferase | ATP + A 3'-phosphopolynucleotide ⇌ diphosphate(3-) + A 3'-phosphopolynucleotide | intracellular | 2.7.7.19, 2.7.7.48, 2.7.7.6 | APP7_1788 or APP7_1789 or APP7_1870 or APP7_1912 | -
GTP:RNA guanylyltransferase (DNA-directed) | A 3'-phosphopolynucleotide + GTP ⇌ diphosphate(3-) + A 3'-phosphopolynucleotide | intracellular | 2.7.7.48, 2.7.7.6 | APP7_1788 or APP7_1789 or APP7_1870 or APP7_1912 | -
ATP diphosphate-lyase (cyclizing; 3',5'-cyclic-AMP-forming) | ATP ⇌ diphosphate(3-) + 3',5'-cyclic AMP(1-) | intracellular | 4.6.1.1 | APP7_1111 or MetaCyc_GJI0_1133_MONOMER | -
Deoxyadenosine 5'-triphosphate:DNA deoxynucleotidyltransferase (DNA-directed) | diphosphate(3-) + DNA ⇌ dATP + DNA | intracellular | 2.7.7.7 | APP7_0002 or APP7_0267 or APP7_0550 or APP7_0933 or APP7_1161 or APP7_1332 or APP7_1565 or APP7_1902 or APP7_2093 | -
2'-Deoxyadenosine 5'-triphosphate:oxydized-thioredoxin 2'-oxidoreductase | thioredoxin + ATP ⇌ thioredoxin disulfide + H2O + dATP | intracellular | 1.17.4.2 | APP7_0166 | -
ATP:dADP phosphotransferase | ATP + dADP ⇌ dATP + ADP | intracellular | 2.7.4.6 | APP7_0356 or APP7_0189 or MetaCyc_GJI0_367_MONOMER | -
dATP:pyruvate 2-O-phosphotransferase | pyruvate + dATP ⇌ H(+) + dADP + phosphoenolpyruvate | intracellular | 2.7.1.40 | APP7_0189 or APP7_0356 | -
2'-Deoxyadenosine 5'-diphosphate:oxidized-thioredoxin 2'-oxidoreductase | thioredoxin + ADP ⇌ thioredoxin disulfide + H2O + dADP | intracellular | 1.17.4.1 | APP7_0149 or APP7_0150 or APP7_1045 or APP7_1046 or MetaCyc_GJI0_154_MONOMER or MetaCyc_GJI0_155_MONOMER or MetaCyc_GJI0_1067_MONOMER or MetaCyc_GJI0_1068_MONOMER | -
ATP:dAMP phosphotransferase | dADP + ADP ⇌ ATP + dAMP | intracellular | 2.7.4.11, 2.7.4.3 | APP7_1349 | -
2'-Deoxyadenosine 5'-monophosphate phosphohydrolase | H2O + dAMP ⇌ 2'-deoxyadenosine + phosphate | intracellular | 3.1.3.5 | APP7_0830 or APP7_2016 | -
Deoxyadenosine:orthophosphate ribosyltransferase | adenine + 2-deoxy-alpha-D-ribose 1-phosphate(2-) ⇌ 2'-deoxyadenosine + phosphate | intracellular | 2.4.2.1, 2.4.2.4 | APP7_1071 | -
ATP:deoxyadenosine 5'-phosphotransferase | H(+) + dAMP + ADP ⇌ ATP + 2'-deoxyadenosine | intracellular | 2.7.1.74, 2.7.1.76 | APP7_0830 or APP7_2016 | -
Deoxyadenosine aminohydrolase | H(+) + H2O + 2'-deoxyadenosine ⇌ NH4(+) + 2'-deoxyinosine | intracellular | 3.5.4.17, 3.5.4.4 | - | -
Deoxyinosine:orthophosphate ribosyltransferase | hypoxanthine + 2-deoxy-alpha-D-ribose 1-phosphate(2-) ⇌ phosphate + 2'-deoxyinosine | intracellular | 2.4.2.1, 2.4.2.4 | APP7_1071 or MetaCyc_GJI0_1093_MONOMER | -
Guanine aminohydrolase | H(+) + H2O + guanine ⇌ NH4(+) + 9H-xanthine | intracellular | 3.5.4.3 | - | -
Xanthosine:orthophosphate ribosyltransferase | 9H-xanthine + alpha-D-ribose 1-phosphate(2-) ⇌ xanthosine + phosphate | intracellular | 2.4.2.-, 2.4.2.1 | APP7_1071 or MetaCyc_GJI0_1093_MONOMER | -
Xanthosine 5'-phosphate phosphohydrolase | H2O + 5'-xanthylate(2-) ⇌ xanthosine + phosphate | intracellular | 3.1.3.5 | APP7_0830 or APP7_2016 or MetaCyc_GJI0_2092_MONOMER | -
XMP:pyrophosphate phosphoribosyltransferase | 9H-xanthine + 5-phosphoribosyl diphosphate ⇌ diphosphate(3-) + 5'-xanthylate(2-) | intracellular | 2.4.2.22, 2.4.2.8 | APP7_0722 or APP7_0257 or MetaCyc_GJI0_267_MONOMER | -
AMP:diphosphate phospho-D-ribosyltransferase | adenine + 5-phosphoribosyl diphosphate ⇌ diphosphate(3-) + AMP | intracellular | 2.4.2.7, 2.4.2.8 | APP7_0268 or MetaCyc_GJI0_278_MONOMER | -
IMP:diphosphate phospho-D-ribosyltransferase | hypoxanthine + 5-phosphoribosyl diphosphate ⇌ diphosphate(3-) + IMP(2-) | intracellular | 2.4.2.8 | APP7_0722 or MetaCyc_GJI0_736_MONOMER | -
IMP:NAD+ oxidoreductase | H(+) + NADH(2-) + 5'-xanthylate(2-) ⇌ IMP(2-) + H2O + NAD(+) | intracellular | 1.1.1.205 | APP7_0639 or MetaCyc_GJI0_652_MONOMER | -
Inosine 5'-triphosphate pyrophosphohydrolase | H2O + ITP(3-) ⇌ H(+) + diphosphate(3-) + IMP(2-) | intracellular | 3.6.1.-, 3.6.1.19, 3.6.1.8 | APP7_0675 or APP7_0541 | -
IMP 1,2-hydrolase (decyclizing) | IMP(2-) + H2O ⇌ 5-formamido-1-(5-phospho-D-ribosyl)imidazole-4-carboxamide(2-) | intracellular | 2.1.2.3, 3.5.4.10 | APP7_1011 or MetaCyc_GJI0_1033_MONOMER | -
10-Formyltetrahydrofolate:5'-phosphoribosyl-5-amino-4-imidazolecarboxamide formyltransferase | 10-formyltetrahydrofolate(2-) + 5-amino-1-(5-phospho-D-ribosyl)imidazole-4-carboxamide(2-) ⇌ 5-formamido-1-(5-phospho-D-ribosyl)imidazole-4-carboxamide(2-) + (6S)-5,6,7,8-tetrahydrofolate | intracellular | 2.1.2.3 | APP7_1011 or APP7_0543 or APP7_1163 or MetaCyc_GJI0_1033_MONOMER | -
5-formaminoimidazole-4-carboxamide-1-beta-D-ribofuranosyl 5'-monophosphate synthetase | ATP + 5-amino-1-(5-phospho-D-ribosyl)imidazole-4-carboxamide(2-) + formate ⇌ 5-formamido-1-(5-phospho-D-ribosyl)imidazole-4-carboxamide(2-) + ADP + phosphate | intracellular | 6.3.4.- | APP7_1011 | -
10-Formyltetrahydrofolate:5'-phosphoribosylglycinamide formyltransferase | H(+) + N(2)-formyl-N(1)-(5-phospho-D-ribosyl)glycinamide(2-) + (6S)-5,6,7,8-tetrahydrofolate ⇌ 10-formyltetrahydrofolate(2-) + N(1)-(5-phospho-D-ribosyl)glycinamide(1-) | intracellular | 2.1.2.2 | APP7_1163 or APP7_0543 or APP7_1011 or MetaCyc_GJI0_1257_MONOMER | -
5-Phospho-D-ribosylamine:glycine ligase (ADP-forming) | H(+) + N(1)-(5-phospho-D-ribosyl)glycinamide(1-) + ADP + phosphate ⇌ glycine + ATP + 5-phosphonato-D-ribosylaminium(1-) | intracellular | 6.3.4.13 | APP7_1231 or MetaCyc_GJI0_1257_MONOMER | -
5'-Inosinate phosphoribohydrolase | hypoxanthine + D-ribose 5-phosphate ⇌ IMP(2-) + H2O | intracellular | 3.2.2.12 | APP7_0722 | -
GMP:diphosphate 5-phospho-alpha-D-ribosyltransferase | guanine + 5-phosphoribosyl diphosphate ⇌ diphosphate(3-) + GMP(3-) | intracellular | 2.4.2.22, 2.4.2.7, 2.4.2.8 | APP7_0722 or APP7_0257 or APP7_0268 or MetaCyc_GJI0_736_MONOMER | -
Guanosine 5'-monophosphate phosphohydrolase | guanosine + phosphate ⇌ GMP(3-) + H2O | intracellular | 3.1.3.1, 3.1.3.2, 3.1.3.25, 3.1.3.31, 3.1.3.5, 3.1.3.6, 3.6.1.11 | APP7_0830 or APP7_2016 or MetaCyc_GJI0_2092_MONOMER | -
GTP diphosphohydrolase (diphosphate-forming) | H2O + GTP ⇌ H(+) + diphosphate(3-) + GMP(3-) | intracellular | 3.5.4.25, 3.6.1.19, 3.6.1.55, 3.6.1.8, 3.6.1.9 | APP7_0675 or APP7_0541 | -
Deoxyguanosine 5'-triphosphate:DNA deoxynucleotidyltransferase (DNA-directed) | diphosphate(3-) + DNA ⇌ dGTP(3-) + DNA | intracellular | 2.7.7.7 | APP7_0002 or APP7_0267 or APP7_0550 or APP7_0933 or APP7_1161 or APP7_1332 or APP7_1565 or APP7_1902 or APP7_2093 | -
ATP:dGDP phosphotransferase | H(+) + ATP + dGDP ⇌ dGTP(3-) + ADP | intracellular | 2.7.4.6 | APP7_0356 or APP7_0189 or MetaCyc_GJI0_367_MONOMER | -
2'-Deoxyguanosine 5'-triphosphate:oxydized-thioredoxin 2'-oxidoreductase | thioredoxin + GTP ⇌ thioredoxin disulfide + H2O + dGTP(3-) | intracellular | 1.17.4.2 | APP7_0166 | -
dGTP:pyruvate 2-O-phosphotransferase | pyruvate + dGTP(3-) ⇌ H(+) + dGDP + phosphoenolpyruvate | intracellular | 2.7.1.40 | APP7_0189 or APP7_0356 | -
ATP:sulfate adenylyltransferase | H(+) + ATP + sulfate ⇌ diphosphate(3-) + adenosine 5'-phosphosulfate | intracellular | 2.7.7.4 | APP7_1931 or APP7_1932 or MetaCyc_GJI0_2007_MONOMER or MetaCyc_GJI0_2008_MONOMER | -
ATP:adenylylsulfate 3'-phosphotransferase | H(+) + 3'-phosphoadenosine-5'-phosphosulfate + ADP ⇌ adenosine 5'-phosphosulfate + ATP | intracellular | 2.7.1.25 | APP7_1363 or MetaCyc_GJI0_2007_MONOMER | -
XTP pyrophosphohydrolase | H(+) + diphosphate(3-) + 5'-xanthylate(2-) ⇌ XTP(3-) + H2O | intracellular | 3.6.1.-, 3.6.1.19 | APP7_0541 | -
ATP diphosphohydrolase (diphosphate-forming) | H2O + ATP ⇌ H(+) + diphosphate(3-) + AMP | intracellular | 3.6.1.8, 6.5.1.1, 6.5.1.3 | APP7_0675 | -
2'-Deoxyinosine-5'-triphosphate pyrophosphohydrolase | dITP + H2O ⇌ H(+) + diphosphate(3-) + dIMP | intracellular | 3.6.1.-, 3.6.1.19 | APP7_0541 | -
GTP diphosphate-lyase (cyclizing; 3',5'-cyclic-GMP-forming) | diphosphate(3-) + 3',5'-cyclic GMP(1-) ⇌ GTP | intracellular | 4.6.1.1, 4.6.1.2 | APP7_1111 | -
1-(5'-Phosphoribosyl)-5-amino-4-imidazolecarboxamide:pyrophosphate phosphoribosyltransferase | 5-phosphoribosyl diphosphate + 5-amino-4-imidazolecarboxyamide ⇌ diphosphate(3-) + 5-amino-1-(5-phospho-D-ribosyl)imidazole-4-carboxamide(2-) | intracellular | 2.4.2.7 | APP7_0268 | -
1-(5'-Phosphoribosyl)-5-amino-4-(N-succinocarboxamide)-imidazole AMP-lyase | (2S)-2-[5-amino-1-(5-O-phosphonato-beta-D-ribosyl)imidazole-4-carboxamido]succinate ⇌ 5-amino-1-(5-phospho-D-ribosyl)imidazole-4-carboxamide(2-) + fumarate(2-) | intracellular | 4.3.2.2 | APP7_0881 or MetaCyc_GJI0_901_MONOMER | -
ATP:GDP phosphotransferase | H(+) + GTP + ADP ⇌ ATP + GDP(2-) | intracellular | 2.7.4.6, 2.7.4.8 | APP7_0356 or APP7_0189 | -
GTP phosphohydrolase | H(+) + H2O + GTP ⇌ H(+) + GDP(2-) + phosphate | intracellular | 3.6.1.15, 3.6.1.3, 3.6.1.5, 3.6.5.-, 3.6.5.1, 3.6.5.2, 3.6.5.3, 3.6.5.4, 3.6.5.5, 3.6.5.6, 3.6.5.n1 | MetaCyc_GJI0_1585_MONOMER or MetaCyc_GJI0_1586_MONOMER or MetaCyc_GJI0_1618_MONOMER or MetaCyc_GJI0_137_MONOMER | -
inosine:phosphate alpha-D-ribosyltransferase | hypoxanthine + alpha-D-ribose 1-phosphate(2-) ⇌ inosine + phosphate | intracellular | 2.4.2.1, 2.4.2.15, 2.4.2.44 | APP7_1071 or MetaCyc_GJI0_1093_MONOMER | -
ATP:D-ribose-5-phosphate diphosphotransferase | H(+) + AMP + 5-phosphoribosyl diphosphate ⇌ ATP + D-ribose 5-phosphate | intracellular | 2.7.6.1 | APP7_0836 or MetaCyc_GJI0_854_MONOMER | -
ADP-ribose ribophosphohydrolase | H2O + ADP-D-ribose ⇌ 2 H(+) + AMP + D-ribose 5-phosphate | intracellular | 3.6.1.-, 3.6.1.13, 3.6.1.21, 3.6.1.53 | APP7_2031 or APP7_1364 or MetaCyc_GJI0_2107_MONOMER | -
1-(5-Phosphoribosyl)-5-amino-4-carboxyimidazole:L-aspartate ligase (ADP-forming) | H(+) + (2S)-2-[5-amino-1-(5-O-phosphonato-beta-D-ribosyl)imidazole-4-carboxamido]succinate + ADP + phosphate ⇌ ATP + L-aspartate(1-) + 5-amino-1-(5-phosphonato-D-ribosyl)imidazole-4-carboxylate | intracellular | 6.3.2.6 | APP7_2105 or MetaCyc_GJI0_2183_MONOMER | -
5-carboxyamino-1-(5-phospho-D-ribosyl)imidazole carboxymutase | 5-amino-1-(5-phosphonato-D-ribosyl)imidazole-4-carboxylate ⇌ 5-carboxylatoamino-1-(5-O-phosphonato-D-ribosyl)imidazole(3-) | intracellular | 5.4.99.18 | APP7_0699 | -
ATP:ADP phosphatransferase | ATP + ADP ⇌ ATP + ADP | intracellular | 2.4.2.12, 2.7.4.6, 3.6.4.10 | APP7_0356 or APP7_0189 | -
ATP:AMP phosphotransferase | AMP + ATP ⇌ 2 ADP | intracellular | 2.7.4.3 | APP7_1349 or MetaCyc_GJI0_1382_MONOMER | -
ATP:IDP phosphotransferase | H(+) + ATP + IDP ⇌ ITP(3-) + ADP | intracellular | 2.7.4.6 | APP7_0356 | -
5-hydroxyisourate amidohydrolase | H(+) + 5-hydroxy-2-oxo-4-ureido-2,5-dihydro-1H-imidazole-5-carboxylate ⇌ 5-hydroxyisouric acid + H2O | intracellular | 3.5.2.17 | APP7_0875 | -
guanosine 3'-diphosphate 5'-triphosphate 5'-phosphohydrolase | 2 H(+) + guanosine 3',5'-bis(diphosphate) + phosphate ⇌ H(+) + guanosine 3'-diphosphate 5'-triphosphate + H2O | intracellular | 3.6.1.11, 3.6.1.40 | APP7_0750 or MetaCyc_GJI0_764_MONOMER | -
ATP:GTP 3'-diphosphotransferase | H(+) + AMP + guanosine 3'-diphosphate 5'-triphosphate ⇌ ATP + GTP | intracellular | 2.7.6.5 | APP7_0429 or MetaCyc_GJI0_440_MONOMER | -
P1,P4-bis(5'-adenosyl)-tetraphosphate nucleotidebisphosphohydrolase | 2 H(+) + 2 ADP ⇌ P(1),P(4)-bis(5'-adenosyl) tetraphosphate(4-) + H2O | intracellular | 3.6.1.41 | APP7_0804 or MetaCyc_GJI0_47_MONOMER or MetaCyc_GJI0_819_MONOMER | -
2',3'-Cyclic GMP 3'-nucleotidohydrolase | H2O + 2',3'-cyclic GMP ⇌ H(+) + 3'-GMP | intracellular | 3.1.4.16 | APP7_0687 or APP7_1813 | -
2',3'-Cyclic AMP 3'-nucleotidohydrolase | H2O + 2',3'-cyclic AMP ⇌ H(+) + 3'-AMP | intracellular | 3.1.4.16 | APP7_0687 or APP7_1813 | -
ATP phosphohydrolase | H2O + ATP ⇌ H(+) + ADP + phosphate | intracellular | 3.6.3.6 | APP7_0675 or MetaCyc_GJI0_866_MONOMER or MetaCyc_GJI0_1410_MONOMER | -
ATP:dIDP phosphotransferase | dIDP + ATP ⇌ dITP + ADP | intracellular | 2.7.4.6 | APP7_0356 | -
ATP:adenosine 5'-phosphotransferase | H(+) + AMP + ADP ⇌ adenosine + ATP | intracellular | 2.7.1.20, 2.7.1.74 | APP7_0830 or APP7_2016 | -
Adenosine 5'-monophosphate phosphohydrolase | adenosine + phosphate ⇌ AMP + H2O | intracellular | 3.1.3.1, 3.1.3.2, 3.1.3.31, 3.1.3.5, 3.1.3.6, 3.6.1.11, 3.6.1.5, 3.6.1.9 | APP7_0830 or APP7_2016 or MetaCyc_GJI0_2092_MONOMER | -
Adenosine:phosphate alpha-D-ribosyltransferase | adenosine + phosphate ⇌ adenine + alpha-D-ribose 1-phosphate(2-) | intracellular | 2.4.2.1, 2.4.2.28 | APP7_1071 or MetaCyc_GJI0_1093_MONOMER | -
Adenosine ribohydrolase | H2O + adenosine ⇌ adenine + beta-D-ribose | intracellular | 3.2.2.1, 3.2.2.7, 3.2.2.8 | APP7_1071 | -
guanosine:phosphate alpha-D-ribosyltransferase | guanine + alpha-D-ribose 1-phosphate(2-) ⇌ guanosine + phosphate | intracellular | 2.4.2.1, 2.4.2.15 | APP7_1071 or MetaCyc_GJI0_1093_MONOMER | -
Carbamoyl-phosphate:oxamate carbamoyltransferase | oxalurate + phosphate ⇌ carbamoyl phosphate(2-) + oxamate | intracellular | 2.1.3.5 | - | -
(S)-Ureidoglycolate:NADP+ oxidoreductase | H(+) + oxalurate + NADPH ⇌ (-)-ureidoglycolate + NADP(+) | intracellular | 1.1.1.154 | MetaCyc_GJI0_1696_MONOMER | -

Genes: APP7_0189, APP7_0356, MetaCyc_GJI0_194_MONOMER, APP7_0836, MetaCyc_GJI0_854_MONOMER, APP7_0149, APP7_0150, APP7_1045, APP7_1046, APP7_0449, MetaCyc_GJI0_460_MONOMER, APP7_1231, MetaCyc_GJI0_1257_MONOMER, APP7_1163, APP7_0543, APP7_1011, APP7_1151, MetaCyc_GJI0_1173_MONOMER, MetaCyc_GJI0_1033_MONOMER, APP7_0881, MetaCyc_GJI0_901_MONOMER, APP7_2105, MetaCyc_GJI0_2183_MONOMER, APP7_0621, APP7_1111, MetaCyc_GJI0_1133_MONOMER, APP7_1788, APP7_1789, APP7_1870, APP7_1912, APP7_0166, APP7_0002, APP7_0267, APP7_0550, APP7_0933, APP7_1161, APP7_1332, APP7_1565, APP7_1902, APP7_2093, MetaCyc_GJI0_367_MONOMER, MetaCyc_GJI0_154_MONOMER, MetaCyc_GJI0_155_MONOMER, MetaCyc_GJI0_1067_MONOMER, MetaCyc_GJI0_1068_MONOMER, APP7_1349, MetaCyc_GJI0_1382_MONOMER, APP7_1133, MetaCyc_GJI0_1155_MONOMER, APP7_0830, APP7_2016, MetaCyc_GJI0_2092_MONOMER, APP7_0268, MetaCyc_GJI0_278_MONOMER, APP7_1071, MetaCyc_GJI0_1093_MONOMER, APP7_0639, MetaCyc_GJI0_652_MONOMER, APP7_0637, MetaCyc_GJI0_650_MONOMER, MetaCyc_GJI0_630_MONOMER, APP7_0722, MetaCyc_GJI0_736_MONOMER, APP7_0257, MetaCyc_GJI0_267_MONOMER, APP7_0258, MetaCyc_GJI0_268_MONOMER, APP7_1678, APP7_1679, APP7_1680, MetaCyc_GJI0_1739_MONOMER, MetaCyc_GJI0_1740_MONOMER, MetaCyc_GJI0_1741_MONOMER, APP7_0875, APP7_1911, MetaCyc_GJI0_1983_MONOMER, APP7_0750, MetaCyc_GJI0_764_MONOMER, APP7_0429, MetaCyc_GJI0_440_MONOMER, APP7_0804, MetaCyc_GJI0_47_MONOMER, MetaCyc_GJI0_819_MONOMER, APP7_1931, APP7_1932, MetaCyc_GJI0_2007_MONOMER, MetaCyc_GJI0_2008_MONOMER, APP7_1743, MetaCyc_GJI0_1807_MONOMER, APP7_0675, APP7_0541, APP7_0687, APP7_1813, APP7_0318, MetaCyc_GJI0_329_MONOMER, MetaCyc_GJI0_866_MONOMER, MetaCyc_GJI0_1410_MONOMER, APP7_2031, APP7_1364, MetaCyc_GJI0_2107_MONOMER, APP7_1369, MetaCyc_GJI0_1402_MONOMER, APP7_0701, APP7_0699, APP7_1363, MetaCyc_GJI0_1585_MONOMER, MetaCyc_GJI0_1586_MONOMER, MetaCyc_GJI0_1618_MONOMER, MetaCyc_GJI0_137_MONOMER, MetaCyc_GJI0_713_MONOMER, MetaCyc_GJI0_715_MONOMER, MetaCyc_GJI0_1696_MONOMER